A KEGG organism pathway
Organism: Clostridium tetani 12124569 (Prokaryotes > Bacteria > Clostridia > Clostridium)
The steps and any description are KEGG's general ones. This genome's genes are matched to them by orthology.

Reaction sequence 1
1. Cob(II)yrinate a,c diamide => Adenosyl cobyrinate a,c diamide. 2 ATP + 2 Cob(II)yrinate a,c diamide + [Reduced NADPH---hemoprotein reductase] <=> 2 Triphosphate + 2 Adenosyl cobyrinate a,c diamide + [Oxidized NADPH---hemoprotein reductase] (R12184, EC 2.5.1.17). Catalysed by cob(I)alamin adenosyltransferase: BN906_00780, BN906_00783.
2. Adenosyl cobyrinate a,c diamide => Adenosyl cobyrinate hexaamide. Adenosyl cobyrinate a,c diamide + 4 L-Glutamine + 4 ATP + 4 H2O <=> Adenosyl cobyrinate hexaamide + 4 L-Glutamate + 4 Orthophosphate + 4 ADP (R05225, EC 6.3.5.10). Catalysed by adenosylcobyric acid synthase: cbiP (BN906_00756).
3. Adenosyl cobyrinate hexaamide => Adenosyl cobinamide. ATP + Adenosyl cobyrinate hexaamide + (R)-1-Aminopropan-2-ol <=> ADP + Orthophosphate + Adenosyl cobinamide (R07302, EC 6.3.1.10). Catalysed by adenosylcobinamide-phosphate synthase: cobD_2 (BN906_00758).
4. Adenosyl cobinamide => Adenosyl cobinamide phosphate. Adenosyl cobinamide + ATP <=> Adenosyl cobinamide phosphate + ADP (R05221, EC 2.7.1.156). Catalysed by adenosylcobinamide kinase / adenosylcobinamide-phosphate guanylyltransferase: cobU (BN906_00753). Alternatively: Adenosyl cobinamide + GTP <=> Adenosyl cobinamide phosphate + GDP (R06558, EC 2.7.1.156). Catalysed by adenosylcobinamide kinase / adenosylcobinamide-phosphate guanylyltransferase: cobU.
- Alternative to steps 3-4: Adenosyl cobyrinate hexaamide => Adenosyl cobinamide phosphate. Adenosyl cobyrinate hexaamide + D-1-Aminopropan-2-ol O-phosphate + ATP <=> Adenosyl cobinamide phosphate + ADP + Orthophosphate (R06529, EC 6.3.1.10). Catalysed by adenosylcobinamide-phosphate synthase: cobD_2.
5. Adenosyl cobinamide phosphate => Adenosine-GDP-cobinamide. Adenosyl cobinamide phosphate + GTP <=> Adenosine-GDP-cobinamide + Diphosphate (R05222, EC 2.7.7.62). Catalysed by adenosylcobinamide kinase / adenosylcobinamide-phosphate guanylyltransferase: cobU.
6. New starting compound: Dimethylbenzimidazole => N1-(5-Phospho-alpha-D-ribosyl)-5,6-dimethylbenzimidazole. Nicotinate D-ribonucleotide + Dimethylbenzimidazole <=> Nicotinate + N1-(5-Phospho-alpha-D-ribosyl)-5,6-dimethylbenzimidazole + H+ (R04148, EC 2.4.2.21). Catalysed by nicotinate-nucleotide--dimethylbenzimidazole phosphoribosyltransferase: cobT (BN906_02499).
7. N1-(5-Phospho-alpha-D-ribosyl)-5,6-dimethylbenzimidazole => alpha-Ribazole. N1-(5-Phospho-alpha-D-ribosyl)-5,6-dimethylbenzimidazole + H2O <=> alpha-Ribazole + Orthophosphate (R04594, EC 3.1.3.73). Catalysed by alpha-ribazole phosphatase: BN906_00752.
8. Adenosine-GDP-cobinamide + alpha-Ribazole => Cobamide coenzyme. Cobamide coenzyme + GMP <=> Adenosine-GDP-cobinamide + alpha-Ribazole (R05223, EC 2.7.8.26). Catalysed by adenosylcobinamide-GDP ribazoletransferase: cobS (BN906_00754).

Reaction sequence 2
1. Pantothenate => D-4'-Phosphopantothenate. ATP + Pantothenate <=> ADP + D-4'-Phosphopantothenate (R03018, EC 2.7.1.33). Catalysed by type III pantothenate kinase: BN906_00197.
2. D-4'-Phosphopantothenate => (R)-4'-Phosphopantothenoyl-L-cysteine. CTP + D-4'-Phosphopantothenate + L-Cysteine <=> CMP + Diphosphate + (R)-4'-Phosphopantothenoyl-L-cysteine (R04231, EC 6.3.2.5). Catalysed by phosphopantothenoylcysteine decarboxylase / phosphopantothenate---cysteine ligase: BN906_01306.
3. (R)-4'-Phosphopantothenoyl-L-cysteine => Pantetheine 4'-phosphate. (R)-4'-Phosphopantothenoyl-L-cysteine <=> Pantetheine 4'-phosphate + CO2 (R03269, EC 4.1.1.36). Catalysed by phosphopantothenoylcysteine decarboxylase / phosphopantothenate---cysteine ligase: BN906_01306.
4. Pantetheine 4'-phosphate => Dephospho-CoA. ATP + Pantetheine 4'-phosphate <=> Diphosphate + Dephospho-CoA (R03035, EC 2.7.7.3). Catalysed by pantetheine-phosphate adenylyltransferase: coaD (BN906_01323).
5. Dephospho-CoA => CoA. ATP + Dephospho-CoA <=> ADP + CoA (R00130, EC 2.7.1.24). Catalysed by dephospho-CoA kinase: coaE (BN906_02307).

Reaction sequence 3 (genes listed for only part of it)
1. Uroporphyrinogen III => Precorrin 2. 2 S-Adenosyl-L-methionine + Uroporphyrinogen III <=> 2 S-Adenosyl-L-homocysteine + Precorrin 2 (R03194, EC 2.1.1.107). Catalysed by uroporphyrinogen III methyltransferase / synthase: BN906_00765.
2. Precorrin 2 => Sirohydrochlorin. Reaction R03947. No gene is listed for this step.
3. Sirohydrochlorin => Cobalt-sirohydrochlorin. Sirohydrochlorin + Cobalt ion <=> Cobalt-sirohydrochlorin + 2 H+ (R05807, EC 4.99.1.3). Catalysed by sirohydrochlorin cobaltochelatase: cbiK (BN906_00779).
4. Cobalt-sirohydrochlorin => Cobalt-factor III. Cobalt-sirohydrochlorin + S-Adenosyl-L-methionine <=> Cobalt-factor III + S-Adenosyl-L-homocysteine (R05808, EC 2.1.1.151). Catalysed by precorrin-2/cobalt-factor-2 C20-methyltransferase: BN906_00772.
5. Cobalt-factor III => Cobalt-precorrin 4. S-Adenosyl-L-methionine + Cobalt-factor III + Reduced acceptor <=> S-Adenosyl-L-homocysteine + Cobalt-precorrin 4 + Acceptor (R11580, EC 2.1.1.272). Catalysed by precorrin-3B C17-methyltransferase / cobalt-factor III methyltransferase: BN906_00775.
6. Cobalt-precorrin 4 => Cobalt-precorrin 5A. Cobalt-precorrin 4 + S-Adenosyl-L-methionine <=> Cobalt-precorrin 5A + S-Adenosyl-L-homocysteine (R05810, EC 2.1.1.271). Catalysed by precorrin-4/cobalt-precorrin-4 C11-methyltransferase: BN906_00773.
7. Cobalt-precorrin 5A => Cobalt-precorrin 5B. Cobalt-precorrin 5A + H2O <=> Cobalt-precorrin 5B + Acetaldehyde (R07772, EC 3.7.1.12). Catalysed by cobalt-precorrin 5A hydrolase: cbiG (BN906_00774).
8. Cobalt-precorrin 5B => Cobalt-precorrin 6. Cobalt-precorrin 5B + S-Adenosyl-L-methionine <=> Cobalt-precorrin 6 + S-Adenosyl-L-homocysteine (R07773, EC 2.1.1.195). Catalysed by cobalt-precorrin-5B (C1)-methyltransferase: cbiD (BN906_00770).
9. Cobalt-precorrin 6 => Cobalt-dihydro-precorrin 6. Cobalt-precorrin 6 + NADH + H+ <=> Cobalt-dihydro-precorrin 6 + NAD+ (R05812, EC 1.3.1.106). Catalysed by precorrin-6A/cobalt-precorrin-6A reductase: cbiJ (BN906_00776).
10. Cobalt-dihydro-precorrin 6 => Cobalt-precorrin 7. Cobalt-dihydro-precorrin 6 + S-Adenosyl-L-methionine <=> Cobalt-precorrin 7 + S-Adenosyl-L-homocysteine + CO2 (R07774, EC 2.1.1.196). Catalysed by precorrin-6B C5,15-methyltransferase / cobalt-precorrin-6B C5,C15-methyltransferase: cbiT (BN906_00771).
11. Cobalt-precorrin 7 => Cobalt-precorrin 8. Cobalt-precorrin 7 + S-Adenosyl-L-methionine <=> Cobalt-precorrin 8 + S-Adenosyl-L-homocysteine (R07775, EC 2.1.1.289). Catalysed by precorrin-6B C5,15-methyltransferase / cobalt-precorrin-6B C5,C15-methyltransferase: cbiT.
12. Cobalt-precorrin 8 <=> Cobyrinate (R05814, EC 5.4.99.60). Catalysed by precorrin-8X/cobalt-precorrin-8 methylmutase: cbiC (BN906_00769).
13. Cobyrinate => Cob(II)yrinate a,c diamide. Cobyrinate + 2 L-Glutamine + 2 ATP + 2 H2O <=> Cob(II)yrinate a,c diamide + 2 L-Glutamate + 2 ADP + 2 Orthophosphate (R05815, EC 6.3.5.11). Catalysed by cobyrinic acid a,c-diamide synthase: BN906_00768.

Reaction sequence 4 (genes listed for only part of it)
1. GTP => 2,5-Diamino-6-(5-phospho-D-ribosylamino)pyrimidin-4(3H)-one. GTP + 4 H2O <=> Formate + 2,5-Diamino-6-(5-phospho-D-ribosylamino)pyrimidin-4(3H)-one + 2 Orthophosphate (R00425, EC 3.5.4.25). Catalysed by 3,4-dihydroxy 2-butanone 4-phosphate synthase / GTP cyclohydrolase II: ribA (BN906_00704).
2. 2,5-Diamino-6-(5-phospho-D-ribosylamino)pyrimidin-4(3H)-one => 5-Amino-6-(5'-phosphoribosylamino)uracil. 2,5-Diamino-6-(5-phospho-D-ribosylamino)pyrimidin-4(3H)-one + H2O <=> 5-Amino-6-(5'-phosphoribosylamino)uracil + Ammonia (R03459, EC 3.5.4.26). Catalysed by diaminohydroxyphosphoribosylaminopyrimidine deaminase / 5-amino-6-(5-phosphoribosylamino)uracil reductase: BN906_00702.
3. 5-Amino-6-(5'-phosphoribosylamino)uracil => 5-Amino-6-(5'-phospho-D-ribitylamino)uracil. 5-Amino-6-(5'-phospho-D-ribitylamino)uracil + NADP+ <=> 5-Amino-6-(5'-phosphoribosylamino)uracil + NADPH + H+ (R03458, EC 1.1.1.193). Catalysed by diaminohydroxyphosphoribosylaminopyrimidine deaminase / 5-amino-6-(5-phosphoribosylamino)uracil reductase: BN906_00702.
4. 5-Amino-6-(5'-phospho-D-ribitylamino)uracil => 5-Amino-6-(1-D-ribitylamino)uracil. Reaction R07280. No gene is listed for this step.
5. New starting compound: D-Ribulose 5-phosphate => L-3,4-Dihydroxybutan-2-one 4-phosphate. D-Ribulose 5-phosphate <=> L-3,4-Dihydroxybutan-2-one 4-phosphate + Formate (R07281, EC 4.1.99.12). Catalysed by 3,4-dihydroxy 2-butanone 4-phosphate synthase: ribB (BN906_00970); 3,4-dihydroxy 2-butanone 4-phosphate synthase / GTP cyclohydrolase II: ribA.
6. 5-Amino-6-(1-D-ribitylamino)uracil + L-3,4-Dihydroxybutan-2-one 4-phosphate => 6,7-Dimethyl-8-(D-ribityl)lumazine. 5-Amino-6-(1-D-ribitylamino)uracil + L-3,4-Dihydroxybutan-2-one 4-phosphate <=> 6,7-Dimethyl-8-(D-ribityl)lumazine + 2 H2O + Orthophosphate (R04457, EC 2.5.1.78). Catalysed by 6,7-dimethyl-8-ribityllumazine synthase: ribH (BN906_00705).
7. 6,7-Dimethyl-8-(D-ribityl)lumazine => Riboflavin. 2 6,7-Dimethyl-8-(D-ribityl)lumazine <=> Riboflavin + 5-Amino-6-(1-D-ribitylamino)uracil (R00066, EC 2.5.1.9). Catalysed by riboflavin synthase: BN906_00703.
8. Riboflavin => FMN. ATP + Riboflavin <=> ADP + FMN (R00549, EC 2.7.1.26). Catalysed by riboflavin kinase / FMN adenylyltransferase: ribC (BN906_01376).
9. FMN => FAD. ATP + FMN <=> Diphosphate + FAD (R00161, EC 2.7.7.2). Catalysed by riboflavin kinase / FMN adenylyltransferase: ribC.

Reaction sequence 5 (genes listed for only part of it)
1. Uroporphyrinogen III => Precorrin 2. Reaction R03194 (BN906_00765), as in step 1 of reaction sequence 3.
2. Precorrin 2 => Precorrin 3A. S-Adenosyl-L-methionine + Precorrin 2 <=> S-Adenosyl-L-homocysteine + Precorrin 3A + H+ (R03948, EC 2.1.1.130). Catalysed by precorrin-2/cobalt-factor-2 C20-methyltransferase: BN906_00772.
3. Precorrin 3A => Precorrin 3B. Reaction R05217. No gene is listed for this step.
4. Precorrin 3B => Precorrin 4. S-Adenosyl-L-methionine + Precorrin 3B <=> S-Adenosyl-L-homocysteine + Precorrin 4 (R05180, EC 2.1.1.131). Catalysed by precorrin-3B C17-methyltransferase / cobalt-factor III methyltransferase: BN906_00775.
5. Precorrin 4 => Precorrin 5. S-Adenosyl-L-methionine + Precorrin 4 <=> S-Adenosyl-L-homocysteine + Precorrin 5 (R05181, EC 2.1.1.133). Catalysed by precorrin-4/cobalt-precorrin-4 C11-methyltransferase: BN906_00773.
6. Precorrin 5 => Precorrin 6X. Reaction R05219. No gene is listed for this step.
7. Precorrin 6X => Precorrin 6Y. Precorrin 6Y + NADP+ <=> Precorrin 6X + NADPH + H+ (R05150, EC 1.3.1.54). Catalysed by precorrin-6A/cobalt-precorrin-6A reductase: cbiJ.
8. Precorrin 6Y => Precorrin 8X. 2 S-Adenosyl-L-methionine + Precorrin 6Y <=> 2 S-Adenosyl-L-homocysteine + Precorrin 8X + CO2 (R05149, EC 2.1.1.132). Catalysed by precorrin-6B C5,15-methyltransferase / cobalt-precorrin-6B C5,C15-methyltransferase: cbiT.
9. Precorrin 8X <=> Hydrogenobyrinate (R05177, EC 5.4.99.61). Catalysed by precorrin-8X/cobalt-precorrin-8 methylmutase: cbiC.
10. Hydrogenobyrinate => Hydrogenobyrinate a,c diamide. Hydrogenobyrinate + 2 L-Glutamine + 2 ATP + 2 H2O <=> Hydrogenobyrinate a,c diamide + 2 Orthophosphate + 2 L-Glutamate + 2 ADP (R05224, EC 6.3.5.9). Catalysed by cobyrinic acid a,c-diamide synthase: BN906_00768.
11. Hydrogenobyrinate a,c diamide => Cob(II)yrinate a,c diamide. Reaction R05227. No gene is listed for this step.

Reaction sequence 6 (genes listed for only part of it)
1. L-Glutamate => L-Glutamyl-tRNA(Glu). tRNA(Glu) + L-Glutamate + ATP <=> L-Glutamyl-tRNA(Glu) + Diphosphate + AMP (R05578, EC 6.1.1.17). Catalysed by glutamyl-tRNA synthetase: gltX (BN906_01039).
2. L-Glutamyl-tRNA(Glu) => (S)-4-Amino-5-oxopentanoate. L-Glutamyl-tRNA(Glu) + NADPH + H+ <=> (S)-4-Amino-5-oxopentanoate + tRNA(Glu) + NADP+ (R04109, EC 1.2.1.70). Catalysed by glutamyl-tRNA reductase: hemA (BN906_00763).
3. (S)-4-Amino-5-oxopentanoate => 5-Aminolevulinate. 5-Aminolevulinate <=> (S)-4-Amino-5-oxopentanoate (R02272, EC 5.4.3.8). Catalysed by glutamate-1-semialdehyde 2,1-aminomutase: BN906_00767.
4. 5-Aminolevulinate => Porphobilinogen. 2 5-Aminolevulinate <=> Porphobilinogen + 2 H2O (R00036, EC 4.2.1.24). Catalysed by porphobilinogen synthase: BN906_00766.
5. Porphobilinogen => Hydroxymethylbilane. 4 Porphobilinogen + H2O <=> Hydroxymethylbilane + 4 Ammonia (R00084, EC 2.5.1.61). Catalysed by hydroxymethylbilane synthase: hemC (BN906_00764).
6. Hydroxymethylbilane => Uroporphyrinogen III. Hydroxymethylbilane <=> Uroporphyrinogen III + H2O (R03165, EC 4.2.1.75). Catalysed by uroporphyrinogen III methyltransferase / synthase: BN906_00765.
7. Uroporphyrinogen III => Coproporphyrinogen III. Reaction R03197. No gene is listed for this step.
8. Coproporphyrinogen III => Protoporphyrinogen IX. Coproporphyrinogen III + 2 S-Adenosyl-L-methionine <=> Protoporphyrinogen IX + 2 CO2 + 2 L-Methionine + 2 5'-Deoxyadenosine (R06895, EC 1.3.98.3). Catalysed by oxygen-independent coproporphyrinogen III oxidase: BN906_02785.
9. Protoporphyrinogen IX => Protoporphyrin. Reaction R03222 or R09489 or R12605. No gene is listed for this step.
10. Protoporphyrin => Heme. Reaction R00310. No gene is listed for this step.

Reaction sequence 7 (genes listed for only part of it)
1. Sulfur-carrier protein => Adenylyl-[sulfur-carrier protein]. Sulfur-carrier protein + ATP <=> Adenylyl-[sulfur-carrier protein] + Diphosphate (R07459, EC 2.7.7.73). Catalysed by sulfur carrier protein ThiS adenylyltransferase: moeB (BN906_01897).
2. Adenylyl-[sulfur-carrier protein] => Thiocarboxy-[sulfur-carrier protein]. Reaction R07461. No gene is listed for this step.
3. New starting compound: L-Tyrosine => Iminoglycine. L-Tyrosine + S-Adenosyl-L-methionine + Reduced acceptor <=> Iminoglycine + 4-Cresol + 5'-Deoxyadenosine + L-Methionine + Acceptor (R10246, EC 4.1.99.19). Catalysed by 2-iminoacetate synthase: thiH (BN906_01430), BN906_01895.
4. 1-Deoxy-D-xylulose 5-phosphate + Iminoglycine + Thiocarboxy-[sulfur-carrier protein] => 2-[(2R,5Z)-2-Carboxy-4-methylthiazol-5(2H)-ylidene]ethyl phosphate. 1-Deoxy-D-xylulose 5-phosphate + Iminoglycine + Thiocarboxy-[sulfur-carrier protein] <=> 2-[(2R,5Z)-2-Carboxy-4-methylthiazol-5(2H)-ylidene]ethyl phosphate + Sulfur-carrier protein + 2 H2O (R10247, EC 2.8.1.10). Catalysed by thiazole synthase: thiG (BN906_01896).
5. 2-[(2R,5Z)-2-Carboxy-4-methylthiazol-5(2H)-ylidene]ethyl phosphate => 2-(2-Carboxy-4-methylthiazol-5-yl)ethyl phosphate. Reaction R09977. No gene is listed for this step.
6. New starting compound: Aminoimidazole ribotide => 4-Amino-2-methyl-5-(phosphooxymethyl)pyrimidine. Aminoimidazole ribotide + S-Adenosyl-L-methionine <=> 4-Amino-2-methyl-5-(phosphooxymethyl)pyrimidine + 5'-Deoxyadenosine + L-Methionine + Formate + CO (R03472, EC 4.1.99.17). Catalysed by phosphomethylpyrimidine synthase: thiC_2 (BN906_00870).
7. 4-Amino-2-methyl-5-(phosphooxymethyl)pyrimidine => 4-Amino-5-hydroxymethyl-2-methylpyrimidine diphosphate. ATP + 4-Amino-2-methyl-5-(phosphooxymethyl)pyrimidine <=> ADP + 4-Amino-5-hydroxymethyl-2-methylpyrimidine diphosphate (R04509, EC 2.7.4.7). Catalysed by hydroxymethylpyrimidine/phosphomethylpyrimidine kinase: BN906_01900.
8. 4-Amino-5-hydroxymethyl-2-methylpyrimidine diphosphate + 2-(2-Carboxy-4-methylthiazol-5-yl)ethyl phosphate => Thiamin monophosphate. 4-Amino-5-hydroxymethyl-2-methylpyrimidine diphosphate + 2-(2-Carboxy-4-methylthiazol-5-yl)ethyl phosphate <=> Thiamin monophosphate + Diphosphate + CO2 (R10712, EC 2.5.1.3). Catalysed by thiamine-phosphate pyrophosphorylase: tenI (BN906_01894), BN906_01898.
9. Thiamin monophosphate => Thiamin diphosphate. Reaction R00617. No gene is listed for this step.

Reaction sequence 8 (genes listed for only part of it)
1. Malonyl-[acyl-carrier protein] => Malonyl-[acp] methyl ester. Reaction R09543. No gene is listed for this step.
2. Malonyl-[acp] methyl ester => 3-Ketoglutaryl-[acp] methyl ester. Malonyl-[acp] methyl ester + Malonyl-[acyl-carrier protein] <=> 3-Ketoglutaryl-[acp] methyl ester + CO2 + Acyl-carrier protein (R10115, EC 2.3.1.179). Catalysed by 3-oxoacyl-[acyl-carrier-protein] synthase II: BN906_00113.
3. 3-Ketoglutaryl-[acp] methyl ester => 3-Hydroxyglutaryl-[acp] methyl ester. 3-Ketoglutaryl-[acp] methyl ester + NADPH + H+ <=> 3-Hydroxyglutaryl-[acp] methyl ester + NADP+ (R10116, EC 1.1.1.100). Catalysed by 3-oxoacyl-[acyl-carrier protein] reductase: fabG_1 (BN906_00112), fabG_2 (BN906_00837).
4. 3-Hydroxyglutaryl-[acp] methyl ester => Enoylglutaryl-[acp] methyl ester. 3-Hydroxyglutaryl-[acp] methyl ester <=> Enoylglutaryl-[acp] methyl ester + H2O (R10117, EC 4.2.1.59). Catalysed by 3-hydroxyacyl-[acyl-carrier-protein] dehydratase: fabZ (BN906_00115).
5. Enoylglutaryl-[acp] methyl ester => Glutaryl-[acp] methyl ester. Reaction R10118. No gene is listed for this step.
6. Glutaryl-[acp] methyl ester => 3-Ketopimeloyl-[acp] methyl ester. Glutaryl-[acp] methyl ester + Malonyl-[acyl-carrier protein] <=> 3-Ketopimeloyl-[acp] methyl ester + CO2 + Acyl-carrier protein (R10119, EC 2.3.1.179). Catalysed by 3-oxoacyl-[acyl-carrier-protein] synthase II: BN906_00113.
7. 3-Ketopimeloyl-[acp] methyl ester => 3-Hydroxypimeloyl-[acp] methyl ester. 3-Ketopimeloyl-[acp] methyl ester + NADPH + H+ <=> 3-Hydroxypimeloyl-[acp] methyl ester + NADP+ (R10120, EC 1.1.1.100). Catalysed by 3-oxoacyl-[acyl-carrier protein] reductase: fabG_1, fabG_2.
8. 3-Hydroxypimeloyl-[acp] methyl ester => Enoylpimeloyl-[acp] methyl ester. 3-Hydroxypimeloyl-[acp] methyl ester <=> Enoylpimeloyl-[acp] methyl ester + H2O (R10121, EC 4.2.1.59). Catalysed by 3-hydroxyacyl-[acyl-carrier-protein] dehydratase: fabZ.
9. Enoylpimeloyl-[acp] methyl ester => Pimeloyl-[acyl-carrier protein] methyl ester. Reaction R10122. No gene is listed for this step.
10. Pimeloyl-[acyl-carrier protein] methyl ester => Pimeloyl-[acyl-carrier protein]. Reaction R09725. No gene is listed for this step.

Reaction sequence 9 (genes listed for only part of it)
1. L-Glutamine => Carbamoyl phosphate. Reaction R00575. No gene is listed for this step.
2. Carbamoyl phosphate => N-Carbamoyl-L-aspartate. Carbamoyl phosphate + L-Aspartate <=> Orthophosphate + N-Carbamoyl-L-aspartate (R01397, EC 2.1.3.2). Catalysed by aspartate carbamoyltransferase catalytic subunit: pyrB (BN906_02596); aspartate carbamoyltransferase regulatory subunit: BN906_02595.
3. N-Carbamoyl-L-aspartate => (S)-Dihydroorotate. (S)-Dihydroorotate + H2O <=> N-Carbamoyl-L-aspartate (R01993, EC 3.5.2.3). Catalysed by dihydroorotase: pyrC (BN906_00978), BN906_02594.
4. (S)-Dihydroorotate => Orotate. (S)-Dihydroorotate + NAD+ <=> Orotate + H+ + NADH (R01869, EC 1.3.1.14). Catalysed by dihydroorotate dehydrogenase electron transfer subunit: BN906_00981, BN906_02592; dihydroorotate dehydrogenase (NAD+) catalytic subunit: BN906_00982, BN906_02591.
5. Orotate + 5-Phospho-alpha-D-ribose 1-diphosphate => Orotidine 5'-phosphate. Orotidine 5'-phosphate + Diphosphate <=> Orotate + 5-Phospho-alpha-D-ribose 1-diphosphate (R01870, EC 2.4.2.10). Catalysed by orotate phosphoribosyltransferase: pyrE (BN906_02590).
6. Orotidine 5'-phosphate => UMP. Orotidine 5'-phosphate <=> UMP + CO2 (R00965, EC 4.1.1.23). Catalysed by orotidine-5'-phosphate decarboxylase: pyrF (BN906_02593).

Reaction sequence 10 (genes listed for only part of it)
1. Tetrahydrofolate => 5,10-Methylenetetrahydrofolate. Reaction R00945. No gene is listed for this step.
2. 5,10-Methylenetetrahydrofolate <=> 5,10-Methenyltetrahydrofolate. 5,10-Methylenetetrahydrofolate + NADP+ <=> 5,10-Methenyltetrahydrofolate + NADPH (R01220, EC 1.5.1.5). Catalysed by methylenetetrahydrofolate dehydrogenase (NADP+) / methenyltetrahydrofolate cyclohydrolase: BN906_01716.
3. 5,10-Methenyltetrahydrofolate <=> 10-Formyltetrahydrofolate. 5,10-Methenyltetrahydrofolate + H2O <=> 10-Formyltetrahydrofolate + H+ (R01655, EC 3.5.4.9). Catalysed by methylenetetrahydrofolate dehydrogenase (NADP+) / methenyltetrahydrofolate cyclohydrolase: BN906_01716; methenyltetrahydrofolate cyclohydrolase: BN906_02516.
4. 10-Formyltetrahydrofolate => Tetrahydrofolate. Tetrahydrofolate + Formate + ATP <=> ADP + Orthophosphate + 10-Formyltetrahydrofolate (R00943, EC 6.3.4.3). Catalysed by formate--tetrahydrofolate ligase: BN906_02517.

Further reactions
- L-Formylkynurenine => L-Kynurenine. L-Formylkynurenine + H2O <=> Formate + L-Kynurenine (R01959, EC 3.5.1.9). Catalysed by arylformamidase: BN906_02009.
- Nicotinate D-ribonucleotide => Deamino-NAD+. ATP + Nicotinate D-ribonucleotide <=> Diphosphate + Deamino-NAD+ (R03005, EC 2.7.7.18). Catalysed by nicotinate-nucleotide adenylyltransferase: nadD (BN906_02253).
- Deamino-NAD+ => NAD+. ATP + Deamino-NAD+ + L-Glutamine + H2O <=> AMP + Diphosphate + NAD+ + L-Glutamate (R00257, EC 6.3.5.1). Catalysed by NAD+ synthase (glutamine-hydrolysing): nadE_1 (BN906_00710), nadE_2 (BN906_00711).
- D-Fructose 6-phosphate => D-Mannose 6-phosphate. D-Mannose 6-phosphate <=> D-Fructose 6-phosphate (R00772, EC 5.3.1.8). Catalysed by mannose-6-phosphate isomerase: BN906_00362.
- Dihydropteroate => Dihydrofolate. ATP + Dihydropteroate + L-Glutamate <=> ADP + Orthophosphate + Dihydrofolate (R02237, EC 6.3.2.12, 6.3.2.17). Catalysed by dihydrofolate synthase / folylpolyglutamate synthase: BN906_02513.
- D-Glucose 1-phosphate => UDP-glucose. UTP + D-Glucose 1-phosphate <=> Diphosphate + UDP-glucose (R00289, EC 2.7.7.9). Catalysed by UTP--glucose-1-phosphate uridylyltransferase: BN906_02469.
- Thiamin monophosphate => Thiamine. Thiamin monophosphate + H2O <=> Thiamine + Orthophosphate (R02135, EC 3.1.3.1). Catalysed by alkaline phosphatase: BN906_00689.
- Thiamine => Thiamin diphosphate. ATP + Thiamine <=> AMP + Thiamin diphosphate (R00619, EC 2.7.6.2). Catalysed by thiamine pyrophosphokinase: BN906_01317.
- 7,8-Diaminononanoate => Dethiobiotin. ATP + 7,8-Diaminononanoate + CO2 <=> ADP + Orthophosphate + Dethiobiotin (R03182, EC 6.3.3.3). Catalysed by dethiobiotin synthetase: bioD (BN906_02007).
- Dethiobiotin => Biotin. Dethiobiotin + Sulfur donor + 2 S-Adenosyl-L-methionine + 2 e- + 2 H+ <=> Biotin + 2 L-Methionine + 2 5'-Deoxyadenosine (R01078, EC 2.8.1.6). Catalysed by biotin synthase: BN906_00132, BN906_01431.
- (2R)-O-Phospho-3-sulfolactate => (2R)-3-Sulfolactate. (2R)-O-Phospho-3-sulfolactate + H2O <=> (2R)-3-Sulfolactate + Orthophosphate (R05789, EC 3.1.3.71). Catalysed by 2-phosphosulfolactate phosphatase: BN906_00162.
- L-Valine <=> 3-Methyl-2-oxobutanoic acid. L-Valine + 2-Oxoglutarate <=> 3-Methyl-2-oxobutanoic acid + L-Glutamate (R01214, EC 2.6.1.42). Catalysed by branched-chain amino acid aminotransferase: BN906_01883.
- 3-Aminopropanal => beta-Alanine. 3-Aminopropanal + NAD+ + H2O <=> beta-Alanine + NADH + H+ (R00904, EC 1.2.1.3). Catalysed by aldehyde dehydrogenase (NAD+): ywdH (BN906_02770).
- 8-Amino-7-(carboxyamino)nonanoate => Dethiobiotin. 8-Amino-7-(carboxyamino)nonanoate + ATP <=> Dethiobiotin + ADP + Orthophosphate (R12934, EC 6.3.3.3). Catalysed by dethiobiotin synthetase: bioD.
- AMP => ADP. ATP + AMP <=> 2 ADP (R00127, EC 2.7.4.3). Catalysed by adenylate kinase: adk (BN906_02836).
- UMP <=> UDP. ATP + UMP <=> ADP + UDP (R00158, EC 2.7.4.22). Catalysed by uridylate kinase: pyrH (BN906_01358).
- 7,8-Dihydroneopterin 3'-triphosphate => 7,8-Dihydroneopterin. 7,8-Dihydroneopterin 3'-triphosphate + 3 H2O <=> 7,8-Dihydroneopterin + 3 Orthophosphate (R04620, EC 3.1.3.1). Catalysed by alkaline phosphatase: BN906_00689.
- 4-Methyl-5-(2-phosphooxyethyl)thiazole + 4-Amino-5-hydroxymethyl-2-methylpyrimidine diphosphate => Thiamin monophosphate. 4-Amino-5-hydroxymethyl-2-methylpyrimidine diphosphate + 4-Methyl-5-(2-phosphooxyethyl)thiazole <=> Diphosphate + Thiamin monophosphate (R03223, EC 2.5.1.3). Catalysed by thiamine-phosphate pyrophosphorylase: tenI, BN906_01898.
- NAD+ => NADP+. ATP + NAD+ <=> ADP + NADP+ (R00104, EC 2.7.1.23). Catalysed by NAD+ kinase: BN906_01708.
- 6-Hydroxymethyl-7,8-dihydropterin diphosphate => N-[(7,8-Dihydropterin-6-yl)methyl]-4-(beta-D-ribofuranosyl)aniline 5'-phosphate. 6-Hydroxymethyl-7,8-dihydropterin diphosphate + 4-(beta-D-Ribofuranosyl)aniline 5'-phosphate <=> N-[(7,8-Dihydropterin-6-yl)methyl]-4-(beta-D-ribofuranosyl)aniline 5'-phosphate + Diphosphate (R10339, EC 2.5.1.105). Catalysed by 7,8-dihydropterin-6-yl-methyl-4-(beta-D-ribofuranosyl)aminobenzene 5'-phosphate synthase: BN906_02350.
- Tetrahydrofolate <=> THF-L-glutamate. ATP + Tetrahydrofolate + L-Glutamate <=> ADP + Orthophosphate + THF-L-glutamate (R00942, EC 6.3.2.17). Catalysed by dihydrofolate synthase / folylpolyglutamate synthase: BN906_02513.
- 4-Amino-5-hydroxymethyl-2-methylpyrimidine => 4-Amino-2-methyl-5-(phosphooxymethyl)pyrimidine. ATP + 4-Amino-5-hydroxymethyl-2-methylpyrimidine <=> ADP + 4-Amino-2-methyl-5-(phosphooxymethyl)pyrimidine (R03471, EC 2.7.1.49). Catalysed by hydroxymethylpyrimidine/phosphomethylpyrimidine kinase: BN906_01900.
- 5-(2-Hydroxyethyl)-4-methylthiazole => 4-Methyl-5-(2-phosphooxyethyl)thiazole. ATP + 5-(2-Hydroxyethyl)-4-methylthiazole <=> ADP + 4-Methyl-5-(2-phosphooxyethyl)thiazole (R04448, EC 2.7.1.50). Catalysed by hydroxyethylthiazole kinase: BN906_01899.
- Enzyme N6-(dihydrolipoyl)lysine <=> Enzyme N6-(lipoyl)lysine. Enzyme N6-(dihydrolipoyl)lysine + NAD+ <=> Enzyme N6-(lipoyl)lysine + NADH + H+ (R07618, EC 1.8.1.4). Catalysed by dihydrolipoyl dehydrogenase: BN906_02244.
- Pyridoxal <=> Pyridoxal phosphate. ATP + Pyridoxal <=> ADP + Pyridoxal phosphate (R00174, EC 2.7.1.35). Catalysed by pyridoxine kinase: BN906_00525.
- L-Methionine => S-Adenosyl-L-methionine. Orthophosphate + Diphosphate + S-Adenosyl-L-methionine <=> ATP + L-Methionine + H2O (R00177, EC 2.5.1.6). Catalysed by S-adenosylmethionine synthetase: BN906_00339.
- Nicotinamide => Nicotinate. Nicotinamide + H2O <=> Nicotinate + Ammonia (R01268, EC 3.5.1.19). Catalysed by nicotinamidase/pyrazinamidase: BN906_00734.
- Nicotinate => Nicotinate D-ribonucleotide. Nicotinate D-ribonucleotide + Diphosphate + ADP + Orthophosphate <=> Nicotinate + 5-Phospho-alpha-D-ribose 1-diphosphate + ATP + H2O + H+ (R01724, EC 6.3.4.21). Catalysed by nicotinate phosphoribosyltransferase: BN906_01045.
- Cob(I)alamin => Cobamide coenzyme. ATP + Cob(I)alamin <=> Triphosphate + Cobamide coenzyme (R01492, EC 2.5.1.154, 2.5.1.17). Catalysed by ethanolamine utilization cobalamin adenosyltransferase: BN906_02358; cob(I)alamin adenosyltransferase: BN906_00780, BN906_00783.
- Pyridoxine <=> Pyridoxine phosphate. ATP + Pyridoxine <=> ADP + Pyridoxine phosphate (R01909, EC 2.7.1.35). Catalysed by pyridoxine kinase: BN906_00525.
- L-Cysteine => [Enzyme]-S-sulfanylcysteine. [Enzyme]-cysteine + L-Cysteine <=> [Enzyme]-S-sulfanylcysteine + L-Alanine (R07460, EC 2.8.1.7). Catalysed by cysteine desulfurase: BN906_01111, BN906_01612.
- Octanoic acid => [Lipoyl-carrier protein E2]-N6-octanoyl-L-lysine. ATP + Octanoic acid + Lipoyl-carrier protein E2 <=> [Lipoyl-carrier protein E2]-N6-octanoyl-L-lysine + AMP + Diphosphate (R12429, EC 6.3.1.20). Catalysed by lipoate---protein ligase: BN906_02243.
- THF-polyglutamate <=> THF-polyglutamate. ATP + THF-polyglutamate(n) + L-Glutamate <=> ADP + Orthophosphate + THF-polyglutamate(n+1) (R04241, EC 6.3.2.17). Catalysed by dihydrofolate synthase / folylpolyglutamate synthase: BN906_02513.

The pathway described above: Biosynthesis of cofactors - Clostridium tetani 12124569
KEGG pathway ctet01240
Class: Pathway map

Modules complete in this genome
- Coenzyme A biosynthesis, pantothenate => CoA (M00120)
- Cobalamin biosynthesis, cobyrinate a,c-diamide => cobalamin (M00122)
